Path2Models BMID000000140377: genome-scale metabolic model of Sulfurospirillum deleyianum (strain ATCC 51133 / DSM 6946 / 5175)
Generated automatically from KEGG and MetaCyc with the SuBliMinaL Toolbox for the Path2Models project (PMID 24180668). The file also holds 1303 placeholder transport steps without genes, one for each metabolite, which are not listed.

The model has 1292 reactions, 2548 metabolites and 980 genes. Metabolites by compartment: intracellular 1258, extracellular 1257, biomass 33.
The model assigns no subsystems; reactions are grouped by the KEGG pathway of their KEGG reaction, so a group may be only a fragment of its pathway. Arrows are two-way because the pipeline did not curate directions.

Subsystems (reactions, genes):
- Reactions with no subsystem: 469, 308
- Purine metabolism: 79, 84
- Pyrimidine metabolism: 53, 55
- Fatty acid biosynthesis: 44, 16
- Arginine and proline metabolism: 42, 51
- Pyruvate metabolism: 38, 50
- Glycolysis / Gluconeogenesis: 30, 43
- Amino sugar and nucleotide sugar metabolism: 30, 42
- Cysteine and methionine metabolism: 30, 33
- Phenylalanine, tyrosine and tryptophan biosynthesis: 29, 37
- Aminoacyl-tRNA biosynthesis: 27, 52
- Citrate cycle (TCA cycle): 24, 32
- Valine, leucine and isoleucine biosynthesis: 24, 18
- Methane metabolism: 23, 45
- Glycine, serine and threonine metabolism: 23, 37
- Carbon fixation pathways in prokaryotes: 23, 55
- Alanine, aspartate and glutamate metabolism: 22, 46
- Folate biosynthesis: 22, 21
- Nitrogen metabolism: 21, 26
- Porphyrin and chlorophyll metabolism: 21, 26
- Glyoxylate and dicarboxylate metabolism: 20, 30
- Pantothenate and CoA biosynthesis: 20, 25
- Carbon fixation in photosynthetic organisms: 19, 26
- One carbon pool by folate: 19, 19
- Lipopolysaccharide biosynthesis: 19, 24
- Glycerophospholipid metabolism: 18, 23
- Biotin metabolism: 17, 16
- Pentose phosphate pathway: 16, 19
- Lysine biosynthesis: 16, 22
- Nicotinate and nicotinamide metabolism: 16, 17
- Terpenoid backbone biosynthesis: 16, 18
- Vitamin B6 metabolism: 15, 9
- Ubiquinone and other terpenoid-quinone biosynthesis: 14, 11
- Peptidoglycan biosynthesis: 14, 20
- Fructose and mannose metabolism: 13, 14
- Histidine metabolism: 12, 20
- Sulfur metabolism: 10, 9
- Thiamine metabolism: 10, 14
- Riboflavin metabolism: 10, 14
- Propanoate metabolism: 9, 12
- Valine, leucine and isoleucine degradation: 9, 8
- Selenocompound metabolism: 9, 13
- Butanoate metabolism: 8, 11
- Glycerolipid metabolism: 7, 12
- Tyrosine metabolism: 7, 5
- Streptomycin biosynthesis: 7, 13
- Biosynthesis of unsaturated fatty acids: 6, 10
- D-Glutamine and D-glutamate metabolism: 6, 19
- Phenylalanine metabolism: 6, 4
- Glutathione metabolism: 6, 6
- Inositol phosphate metabolism: 5, 4
- Starch and sucrose metabolism: 5, 8
- C5-Branched dibasic acid metabolism: 5, 8
- Lysine degradation: 5, 4
- Tryptophan metabolism: 5, 3
- Polyketide sugar unit biosynthesis: 5, 11
- Galactose metabolism: 4, 6
- Pentose and glucuronate interconversions: 4, 7
- beta-Alanine metabolism: 4, 5
- Tropane, piperidine and pyridine alkaloid biosynthesis: 4, 2
- Ether lipid metabolism: 4, 1
- Chloroalkane and chloroalkene degradation: 4, 2
- Ascorbate and aldarate metabolism: 3, 3
- Cyanoamino acid metabolism: 3, 9
- Glucosinolate biosynthesis: 3, 2
- Taurine and hypotaurine metabolism: 3, 9
- Phosphonate and phosphinate metabolism: 3, 3
- D-Arginine and D-ornithine metabolism: 3, 1
- D-Alanine metabolism: 3, 5
- Arachidonic acid metabolism: 3, 2
- Benzoate degradation: 3, 3
- Styrene degradation: 3, 1
- Fatty acid degradation: 2, 4
- Novobiocin biosynthesis: 2, 6
- Isoquinoline alkaloid biosynthesis: 2, 4
- Linoleic acid metabolism: 2, 2
- alpha-Linolenic acid metabolism: 2, 2
- Xylene degradation: 2, 2
- Dioxin degradation: 2, 2
- Benzoxazinoid biosynthesis: 1, 4
- Biosynthesis of vancomycin group antibiotics: 1, 4
- Tetracycline biosynthesis: 1, 4
- Aflatoxin biosynthesis: 1, 4
- Fatty acid elongation: 1, 3
- Zeatin biosynthesis: 1, 1
- N-Glycan biosynthesis: 1, 1
- Various types of N-glycan biosynthesis: 1, 1
- Biosynthesis of ansamycins: 1, 1
- Limonene and pinene degradation: 1, 1
- Bisphenol degradation: 1, 1
- Nitrotoluene degradation: 1, 1
- Aminobenzoate degradation: 1, 1
- Atrazine degradation: 1, 1

Biomass reaction BIOMASS_REACTION: glycine + L-tyrosine zwitterion + L-aspartate(1-) + L-lysinium(1+) + L-threonine zwitterion + L-isoleucine zwitterion + L-leucine zwitterion + L-valine zwitterion + L-argininium(1+) + L-asparagine zwitterion + glutamate(1-) + L-glutamine zwitterion + L-proline + L-histidine zwitterion + L-alanine zwitterion + L-serine + L-cysteine zwitterion + L-methionine zwitterion + L-phenylalanine + L-tryptophan zwitterion + AMP + GMP(3-) + CMP + UMP(2-) + dAMP + dGMP(2-) + dCMP(2-) + dTMP + glycogen + ATP => ADP + phosphate + biomass